A KEGG organism pathway
Organism: Bradyrhizobium sp. Ash2021 (Prokaryotes > Bacteria > Alphaproteobacteria > Bradyrhizobium)
Genes are placed on KEGG's reference pathway by orthology. The organism may not use every step.
Only part of this genome's gene assignments is listed here. (part 1 of 9)

## Reaction sequence 1
(1) Acetyl-[acyl-carrier protein] + Malonyl-[acyl-carrier protein] <=> Acetoacetyl-[acp]. Acetyl-[acyl-carrier protein] + Malonyl-[acyl-carrier protein] <=> Acetoacetyl-[acp] + CO2 + Acyl-carrier protein (R04355, EC 2.3.1.179, 2.3.1.41). Catalysed by 3-oxoacyl-[acyl-carrier-protein] synthase I: fabB (NL528_00285); 3-oxoacyl-[acyl-carrier-protein] synthase II: NL528_11625, fabF (NL528_14015), NL528_19025, NL528_19030, fabF (NL528_20120), NL528_46725, NL528_46730.
(2) Acetoacetyl-[acp] <=> (3R)-3-Hydroxybutanoyl-[acyl-carrier protein]. (3R)-3-Hydroxybutanoyl-[acyl-carrier protein] + NADP+ <=> Acetoacetyl-[acp] + NADPH + H+ (R04533, EC 1.1.1.100). Catalysed by 3-oxoacyl-[acyl-carrier protein] reductase: NL528_03435, NL528_06855, NL528_07385, NL528_08790, NL528_14550, NL528_14770, NL528_15125, fabG (NL528_20110), NL528_30625, fabG (NL528_32380), NL528_34225, NL528_37150, NL528_40565, NL528_40575, NL528_45075, NL528_45930, NL528_46155.
(3) (3R)-3-Hydroxybutanoyl-[acyl-carrier protein] <=> But-2-enoyl-[acyl-carrier protein]. (3R)-3-Hydroxybutanoyl-[acyl-carrier protein] <=> But-2-enoyl-[acyl-carrier protein] + H2O (R04428, EC 4.2.1.59). Catalysed by 3-hydroxyacyl-[acyl-carrier protein] dehydratase / trans-2-decenoyl-[acyl-carrier protein] isomerase: fabA (NL528_00290); 3-hydroxyacyl-[acyl-carrier-protein] dehydratase: NL528_19035, fabZ (NL528_25530).
(4) But-2-enoyl-[acyl-carrier protein] <=> Butyryl-[acp]. Butyryl-[acp] + NAD+ <=> But-2-enoyl-[acyl-carrier protein] + NADH + H+ (R04429, EC 1.3.1.9). Catalysed by enoyl-[acyl-carrier protein] reductase I: fabI (NL528_13705), fabI (NL528_37555), fabI (NL528_42525); enoyl-[acyl-carrier protein] reductase / trans-2-enoyl-CoA reductase (NAD+): NL528_00280. Alternatively: Butyryl-[acp] + NADP+ <=> But-2-enoyl-[acyl-carrier protein] + NADPH + H+ (R04430, EC 1.3.1.10). Catalysed by enoyl-[acyl-carrier protein] reductase I: fabI.
(5) Butyryl-[acp] + Malonyl-[acyl-carrier protein] <=> 3-Oxohexanoyl-[acp]. Butyryl-[acp] + Malonyl-[acyl-carrier protein] <=> 3-Oxohexanoyl-[acp] + CO2 + Acyl-carrier protein (R04952, EC 2.3.1.179, 2.3.1.41). Catalysed by 3-oxoacyl-[acyl-carrier-protein] synthase I: fabB; 3-oxoacyl-[acyl-carrier-protein] synthase II: NL528_11625, fabF, NL528_19025, NL528_19030, NL528_46725, NL528_46730.
(6) 3-Oxohexanoyl-[acp] <=> (3R)-3-Hydroxyhexanoyl-[acyl-carrier protein]. (3R)-3-Hydroxyhexanoyl-[acyl-carrier protein] + NADP+ <=> 3-Oxohexanoyl-[acp] + NADPH + H+ (R04953, EC 1.1.1.100). Catalysed by 3-oxoacyl-[acyl-carrier protein] reductase: NL528_03435, NL528_06855, NL528_07385, NL528_08790, NL528_14550, NL528_14770, NL528_15125, fabG, NL528_30625, NL528_34225, NL528_37150, NL528_40565, NL528_40575, NL528_45075, NL528_45930, NL528_46155.
(7) (3R)-3-Hydroxyhexanoyl-[acyl-carrier protein] <=> trans-Hex-2-enoyl-[acp]. (3R)-3-Hydroxyhexanoyl-[acyl-carrier protein] <=> trans-Hex-2-enoyl-[acp] + H2O (R04954, EC 4.2.1.59). Catalysed by 3-hydroxyacyl-[acyl-carrier protein] dehydratase / trans-2-decenoyl-[acyl-carrier protein] isomerase: fabA; 3-hydroxyacyl-[acyl-carrier-protein] dehydratase: NL528_19035, fabZ.
(8) trans-Hex-2-enoyl-[acp] <=> Hexanoyl-[acp]. Hexanoyl-[acp] + NAD+ <=> trans-Hex-2-enoyl-[acp] + NADH + H+ (R04955, EC 1.3.1.9). Catalysed by enoyl-[acyl-carrier protein] reductase I: fabI; enoyl-[acyl-carrier protein] reductase / trans-2-enoyl-CoA reductase (NAD+): NL528_00280. Alternatively: Hexanoyl-[acp] + NADP+ <=> trans-Hex-2-enoyl-[acp] + NADPH + H+ (R04956, EC 1.3.1.10). Catalysed by enoyl-[acyl-carrier protein] reductase I: fabI.
(9) Hexanoyl-[acp] + Malonyl-[acyl-carrier protein] <=> 3-Oxooctanoyl-[acp]. Hexanoyl-[acp] + Malonyl-[acyl-carrier protein] <=> 3-Oxooctanoyl-[acp] + CO2 + Acyl-carrier protein (R04957, EC 2.3.1.179, 2.3.1.41). Catalysed by 3-oxoacyl-[acyl-carrier-protein] synthase I: fabB; 3-oxoacyl-[acyl-carrier-protein] synthase II: NL528_11625, fabF, NL528_19025, NL528_19030, NL528_46725, NL528_46730.
(10) 3-Oxooctanoyl-[acp] <=> (3R)-3-Hydroxyoctanoyl-[acyl-carrier protein]. (3R)-3-Hydroxyoctanoyl-[acyl-carrier protein] + NADP+ <=> 3-Oxooctanoyl-[acp] + NADPH + H+ (R04536, EC 1.1.1.100). Catalysed by 3-oxoacyl-[acyl-carrier protein] reductase: NL528_03435, NL528_06855, NL528_07385, NL528_08790, NL528_14550, NL528_14770, NL528_15125, fabG, NL528_30625, NL528_34225, NL528_37150, NL528_40565, NL528_40575, NL528_45075, NL528_45930, NL528_46155.
(11) (3R)-3-Hydroxyoctanoyl-[acyl-carrier protein] <=> trans-Oct-2-enoyl-[acp]. (3R)-3-Hydroxyoctanoyl-[acyl-carrier protein] <=> trans-Oct-2-enoyl-[acp] + H2O (R04537, EC 4.2.1.59). Catalysed by 3-hydroxyacyl-[acyl-carrier protein] dehydratase / trans-2-decenoyl-[acyl-carrier protein] isomerase: fabA; 3-hydroxyacyl-[acyl-carrier-protein] dehydratase: NL528_19035, fabZ.
(12) trans-Oct-2-enoyl-[acp] <=> Octanoyl-[acp]. Octanoyl-[acp] + NAD+ <=> trans-Oct-2-enoyl-[acp] + NADH + H+ (R04958, EC 1.3.1.9). Catalysed by enoyl-[acyl-carrier protein] reductase I: fabI; enoyl-[acyl-carrier protein] reductase / trans-2-enoyl-CoA reductase (NAD+): NL528_00280. Alternatively: Octanoyl-[acp] + NADP+ <=> trans-Oct-2-enoyl-[acp] + NADPH + H+ (R04959, EC 1.3.1.10). Catalysed by enoyl-[acyl-carrier protein] reductase I: fabI.
(13) Octanoyl-[acp] + Malonyl-[acyl-carrier protein] <=> 3-Oxodecanoyl-[acp]. Octanoyl-[acp] + Malonyl-[acyl-carrier protein] <=> 3-Oxodecanoyl-[acp] + CO2 + Acyl-carrier protein (R04960, EC 2.3.1.179, 2.3.1.41). Catalysed by 3-oxoacyl-[acyl-carrier-protein] synthase I: fabB; 3-oxoacyl-[acyl-carrier-protein] synthase II: NL528_11625, fabF, NL528_19025, NL528_19030, NL528_46725, NL528_46730.
(14) 3-Oxodecanoyl-[acp] <=> (3R)-3-Hydroxydecanoyl-[acyl-carrier protein]. (3R)-3-Hydroxydecanoyl-[acyl-carrier protein] + NADP+ <=> 3-Oxodecanoyl-[acp] + NADPH (R04534, EC 1.1.1.100). Catalysed by 3-oxoacyl-[acyl-carrier protein] reductase: NL528_03435, NL528_06855, NL528_07385, NL528_08790, NL528_14550, NL528_14770, NL528_15125, fabG, NL528_30625, NL528_34225, NL528_37150, NL528_40565, NL528_40575, NL528_45075, NL528_45930, NL528_46155.
(15) (3R)-3-Hydroxydecanoyl-[acyl-carrier protein] <=> trans-Dec-2-enoyl-[acp]. (3R)-3-Hydroxydecanoyl-[acyl-carrier protein] <=> trans-Dec-2-enoyl-[acp] + H2O (R04535, EC 4.2.1.59). Catalysed by 3-hydroxyacyl-[acyl-carrier protein] dehydratase / trans-2-decenoyl-[acyl-carrier protein] isomerase: fabA; 3-hydroxyacyl-[acyl-carrier-protein] dehydratase: NL528_19035, fabZ.
(16) trans-Dec-2-enoyl-[acp] <=> Decanoyl-[acp]. Decanoyl-[acp] + NAD+ <=> trans-Dec-2-enoyl-[acp] + NADH + H+ (R04961, EC 1.3.1.9). Catalysed by enoyl-[acyl-carrier protein] reductase I: fabI; enoyl-[acyl-carrier protein] reductase / trans-2-enoyl-CoA reductase (NAD+): NL528_00280. Alternatively: Decanoyl-[acp] + NADP+ <=> trans-Dec-2-enoyl-[acp] + NADPH + H+ (R04962, EC 1.3.1.10). Catalysed by enoyl-[acyl-carrier protein] reductase I: fabI.
(17) Decanoyl-[acp] + Malonyl-[acyl-carrier protein] <=> 3-Oxododecanoyl-[acp]. Decanoyl-[acp] + Malonyl-[acyl-carrier protein] <=> 3-Oxododecanoyl-[acp] + CO2 + Acyl-carrier protein (R04963, EC 2.3.1.179, 2.3.1.41). Catalysed by 3-oxoacyl-[acyl-carrier-protein] synthase I: fabB; 3-oxoacyl-[acyl-carrier-protein] synthase II: NL528_11625, fabF, NL528_19025, NL528_19030, NL528_46725, NL528_46730.
(18) 3-Oxododecanoyl-[acp] <=> (3R)-3-Hydroxydodecanoyl-[acyl-carrier protein]. (3R)-3-Hydroxydodecanoyl-[acyl-carrier protein] + NADP+ <=> 3-Oxododecanoyl-[acp] + NADPH + H+ (R04964, EC 1.1.1.100). Catalysed by 3-oxoacyl-[acyl-carrier protein] reductase: NL528_03435, NL528_06855, NL528_07385, NL528_08790, NL528_14550, NL528_14770, NL528_15125, fabG, NL528_30625, NL528_34225, NL528_37150, NL528_40565, NL528_40575, NL528_45075, NL528_45930, NL528_46155.
(19) (3R)-3-Hydroxydodecanoyl-[acyl-carrier protein] <=> trans-Dodec-2-enoyl-[acp]. (3R)-3-Hydroxydodecanoyl-[acyl-carrier protein] <=> trans-Dodec-2-enoyl-[acp] + H2O (R04965, EC 4.2.1.59). Catalysed by 3-hydroxyacyl-[acyl-carrier protein] dehydratase / trans-2-decenoyl-[acyl-carrier protein] isomerase: fabA; 3-hydroxyacyl-[acyl-carrier-protein] dehydratase: NL528_19035, fabZ.
(20) trans-Dodec-2-enoyl-[acp] <=> Dodecanoyl-[acyl-carrier protein]. Dodecanoyl-[acyl-carrier protein] + NAD+ <=> trans-Dodec-2-enoyl-[acp] + NADH + H+ (R04724, EC 1.3.1.9). Catalysed by enoyl-[acyl-carrier protein] reductase I: fabI; enoyl-[acyl-carrier protein] reductase / trans-2-enoyl-CoA reductase (NAD+): NL528_00280. Alternatively: Dodecanoyl-[acyl-carrier protein] + NADP+ <=> trans-Dodec-2-enoyl-[acp] + NADPH + H+ (R04725, EC 1.3.1.10). Catalysed by enoyl-[acyl-carrier protein] reductase I: fabI.
(21) Dodecanoyl-[acyl-carrier protein] + Malonyl-[acyl-carrier protein] <=> 3-Oxotetradecanoyl-[acp]. Dodecanoyl-[acyl-carrier protein] + Malonyl-[acyl-carrier protein] <=> 3-Oxotetradecanoyl-[acp] + CO2 + Acyl-carrier protein (R04726, EC 2.3.1.179, 2.3.1.41). Catalysed by 3-oxoacyl-[acyl-carrier-protein] synthase I: fabB; 3-oxoacyl-[acyl-carrier-protein] synthase II: NL528_11625, fabF, NL528_19025, NL528_19030, NL528_46725, NL528_46730.
(22) 3-Oxotetradecanoyl-[acp] <=> (3R)-3-Hydroxytetradecanoyl-[acyl-carrier protein]. (3R)-3-Hydroxytetradecanoyl-[acyl-carrier protein] + NADP+ <=> 3-Oxotetradecanoyl-[acp] + NADPH + H+ (R04566, EC 1.1.1.100). Catalysed by 3-oxoacyl-[acyl-carrier protein] reductase: NL528_03435, NL528_06855, NL528_07385, NL528_08790, NL528_14550, NL528_14770, NL528_15125, fabG, NL528_30625, NL528_34225, NL528_37150, NL528_40565, NL528_40575, NL528_45075, NL528_45930, NL528_46155.
(23) (3R)-3-Hydroxytetradecanoyl-[acyl-carrier protein] <=> trans-Tetradec-2-enoyl-[acp]. (3R)-3-Hydroxytetradecanoyl-[acyl-carrier protein] <=> trans-Tetradec-2-enoyl-[acp] + H2O (R04568, EC 4.2.1.59). Catalysed by 3-hydroxyacyl-[acyl-carrier protein] dehydratase / trans-2-decenoyl-[acyl-carrier protein] isomerase: fabA; 3-hydroxyacyl-[acyl-carrier-protein] dehydratase: NL528_19035, fabZ.
(24) trans-Tetradec-2-enoyl-[acp] <=> Tetradecanoyl-[acp]. Tetradecanoyl-[acp] + NAD+ <=> trans-Tetradec-2-enoyl-[acp] + NADH + H+ (R04966, EC 1.3.1.9). Catalysed by enoyl-[acyl-carrier protein] reductase I: fabI; enoyl-[acyl-carrier protein] reductase / trans-2-enoyl-CoA reductase (NAD+): NL528_00280. Alternatively: Tetradecanoyl-[acp] + NADP+ <=> trans-Tetradec-2-enoyl-[acp] + NADPH + H+ (R04967, EC 1.3.1.10). Catalysed by enoyl-[acyl-carrier protein] reductase I: fabI.
(25) Tetradecanoyl-[acp] + Malonyl-[acyl-carrier protein] <=> 3-Oxohexadecanoyl-[acp]. Tetradecanoyl-[acp] + Malonyl-[acyl-carrier protein] <=> 3-Oxohexadecanoyl-[acp] + CO2 + Acyl-carrier protein (R04968, EC 2.3.1.179, 2.3.1.41). Catalysed by 3-oxoacyl-[acyl-carrier-protein] synthase I: fabB; 3-oxoacyl-[acyl-carrier-protein] synthase II: NL528_11625, fabF, NL528_19025, NL528_19030, NL528_46725, NL528_46730.
(26) 3-Oxohexadecanoyl-[acp] <=> (3R)-3-Hydroxypalmitoyl-[acyl-carrier protein]. (3R)-3-Hydroxypalmitoyl-[acyl-carrier protein] + NADP+ <=> 3-Oxohexadecanoyl-[acp] + NADPH + H+ (R04543, EC 1.1.1.100). Catalysed by 3-oxoacyl-[acyl-carrier protein] reductase: NL528_03435, NL528_06855, NL528_07385, NL528_08790, NL528_14550, NL528_14770, NL528_15125, fabG, NL528_30625, NL528_34225, NL528_37150, NL528_40565, NL528_40575, NL528_45075, NL528_45930, NL528_46155.
(27) (3R)-3-Hydroxypalmitoyl-[acyl-carrier protein] <=> trans-Hexadec-2-enoyl-[acp]. (3R)-3-Hydroxypalmitoyl-[acyl-carrier protein] <=> trans-Hexadec-2-enoyl-[acp] + H2O (R04544, EC 4.2.1.59). Catalysed by 3-hydroxyacyl-[acyl-carrier protein] dehydratase / trans-2-decenoyl-[acyl-carrier protein] isomerase: fabA; 3-hydroxyacyl-[acyl-carrier-protein] dehydratase: NL528_19035, fabZ.
(28) trans-Hexadec-2-enoyl-[acp] <=> Hexadecanoyl-[acp]. Hexadecanoyl-[acp] + NAD+ <=> trans-Hexadec-2-enoyl-[acp] + NADH + H+ (R04969, EC 1.3.1.9). Catalysed by enoyl-[acyl-carrier protein] reductase I: fabI; enoyl-[acyl-carrier protein] reductase / trans-2-enoyl-CoA reductase (NAD+): NL528_00280. Alternatively: Hexadecanoyl-[acp] + NADP+ <=> trans-Hexadec-2-enoyl-[acp] + NADPH + H+ (R04970, EC 1.3.1.10). Catalysed by enoyl-[acyl-carrier protein] reductase I: fabI.

## Reaction sequence 2
(1) Palmitoyl-CoA <=> trans-Hexadec-2-enoyl-CoA. Palmitoyl-CoA + FAD <=> trans-Hexadec-2-enoyl-CoA + FADH2 (R01279, EC 1.3.8.7). Catalysed by acyl-CoA dehydrogenase: NL528_03535, NL528_10030, NL528_15195, NL528_16140, NL528_16170, NL528_19440, NL528_28115, NL528_34200, NL528_38320, NL528_43505.
(2) trans-Hexadec-2-enoyl-CoA <=> (S)-3-Hydroxyhexadecanoyl-CoA. (S)-3-Hydroxyhexadecanoyl-CoA <=> trans-Hexadec-2-enoyl-CoA + H2O (R04738, EC 4.2.1.17). Catalysed by enoyl-CoA hydratase: NL528_16680; 3-hydroxyacyl-CoA dehydrogenase / enoyl-CoA hydratase / 3-hydroxybutyryl-CoA epimerase: NL528_04835, NL528_12465.
(3) (S)-3-Hydroxyhexadecanoyl-CoA <=> 3-Oxopalmitoyl-CoA. (S)-3-Hydroxyhexadecanoyl-CoA + NAD+ <=> 3-Oxopalmitoyl-CoA + NADH + H+ (R04737, EC 1.1.1.35). Catalysed by 3-hydroxyacyl-CoA dehydrogenase / enoyl-CoA hydratase / 3-hydroxybutyryl-CoA epimerase: NL528_04835, NL528_12465; 3-hydroxyacyl-CoA dehydrogenase: NL528_41025.
(4) 3-Oxopalmitoyl-CoA <=> Tetradecanoyl-CoA + Acetyl-CoA. Tetradecanoyl-CoA + Acetyl-CoA <=> CoA + 3-Oxopalmitoyl-CoA (R03991, EC 2.3.1.16). Catalysed by acetyl-CoA acyltransferase: NL528_05445, NL528_13585, NL528_41360.
(5) Tetradecanoyl-CoA <=> trans-Tetradec-2-enoyl-CoA. Tetradecanoyl-CoA + FAD <=> trans-Tetradec-2-enoyl-CoA + FADH2 (R03990, EC 1.3.8.7). Catalysed by acyl-CoA dehydrogenase: NL528_03535, NL528_10030, NL528_15195, NL528_16140, NL528_16170, NL528_19440, NL528_28115, NL528_34200, NL528_38320, NL528_43505.
(6) trans-Tetradec-2-enoyl-CoA <=> (S)-3-Hydroxytetradecanoyl-CoA. (S)-3-Hydroxytetradecanoyl-CoA <=> trans-Tetradec-2-enoyl-CoA + H2O (R04740, EC 4.2.1.17). Catalysed by enoyl-CoA hydratase: NL528_16680; 3-hydroxyacyl-CoA dehydrogenase / enoyl-CoA hydratase / 3-hydroxybutyryl-CoA epimerase: NL528_04835, NL528_12465.
(7) (S)-3-Hydroxytetradecanoyl-CoA <=> 3-Oxotetradecanoyl-CoA. (S)-3-Hydroxytetradecanoyl-CoA + NAD+ <=> 3-Oxotetradecanoyl-CoA + NADH (R04739, EC 1.1.1.35). Catalysed by 3-hydroxyacyl-CoA dehydrogenase / enoyl-CoA hydratase / 3-hydroxybutyryl-CoA epimerase: NL528_04835, NL528_12465; 3-hydroxyacyl-CoA dehydrogenase: NL528_41025.
(8) 3-Oxotetradecanoyl-CoA <=> Lauroyl-CoA + Acetyl-CoA. Lauroyl-CoA + Acetyl-CoA <=> CoA + 3-Oxotetradecanoyl-CoA (R03858, EC 2.3.1.16). Catalysed by acetyl-CoA acyltransferase: NL528_05445, NL528_13585, NL528_41360.
(9) Lauroyl-CoA <=> 2-trans-Dodecenoyl-CoA. Lauroyl-CoA + FAD <=> 2-trans-Dodecenoyl-CoA + FADH2 (R03857, EC 1.3.8.7). Catalysed by acyl-CoA dehydrogenase: NL528_03535, NL528_10030, NL528_15195, NL528_16140, NL528_16170, NL528_19440, NL528_28115, NL528_34200, NL528_38320, NL528_43505.
(10) 2-trans-Dodecenoyl-CoA <=> (S)-3-Hydroxydodecanoyl-CoA. (S)-3-Hydroxydodecanoyl-CoA <=> 2-trans-Dodecenoyl-CoA + H2O (R04170, EC 4.2.1.17). Catalysed by enoyl-CoA hydratase: NL528_16680; 3-hydroxyacyl-CoA dehydrogenase / enoyl-CoA hydratase / 3-hydroxybutyryl-CoA epimerase: NL528_04835, NL528_12465.
(11) (S)-3-Hydroxydodecanoyl-CoA <=> 3-Oxododecanoyl-CoA. (S)-3-Hydroxydodecanoyl-CoA + NAD+ <=> 3-Oxododecanoyl-CoA + NADH + H+ (R04741, EC 1.1.1.35). Catalysed by 3-hydroxyacyl-CoA dehydrogenase / enoyl-CoA hydratase / 3-hydroxybutyryl-CoA epimerase: NL528_04835, NL528_12465; 3-hydroxyacyl-CoA dehydrogenase: NL528_41025.
(12) 3-Oxododecanoyl-CoA <=> Decanoyl-CoA + Acetyl-CoA. Decanoyl-CoA + Acetyl-CoA <=> CoA + 3-Oxododecanoyl-CoA (R04742, EC 2.3.1.16). Catalysed by acetyl-CoA acyltransferase: NL528_05445, NL528_13585, NL528_41360.
(13) Decanoyl-CoA <=> trans-Dec-2-enoyl-CoA. Decanoyl-CoA + FAD <=> trans-Dec-2-enoyl-CoA + FADH2 (R04754, EC 1.3.8.7). Catalysed by acyl-CoA dehydrogenase: NL528_03535, NL528_10030, NL528_15195, NL528_16140, NL528_16170, NL528_19440, NL528_28115, NL528_34200, NL528_38320, NL528_43505.
(14) trans-Dec-2-enoyl-CoA <=> (S)-Hydroxydecanoyl-CoA. (S)-Hydroxydecanoyl-CoA <=> trans-Dec-2-enoyl-CoA + H2O (R04744, EC 4.2.1.17). Catalysed by enoyl-CoA hydratase: NL528_16680; 3-hydroxyacyl-CoA dehydrogenase / enoyl-CoA hydratase / 3-hydroxybutyryl-CoA epimerase: NL528_04835, NL528_12465.
(15) (S)-Hydroxydecanoyl-CoA <=> 3-Oxodecanoyl-CoA. (S)-Hydroxydecanoyl-CoA + NAD+ <=> 3-Oxodecanoyl-CoA + NADH + H+ (R04743, EC 1.1.1.35). Catalysed by 3-hydroxyacyl-CoA dehydrogenase: NL528_41025.
(16) 3-Oxodecanoyl-CoA <=> Octanoyl-CoA + Acetyl-CoA. Octanoyl-CoA + Acetyl-CoA <=> CoA + 3-Oxodecanoyl-CoA (R03778, EC 2.3.1.16). Catalysed by acetyl-CoA acyltransferase: NL528_05445, NL528_13585, NL528_41360.
(17) Octanoyl-CoA <=> trans-Oct-2-enoyl-CoA. Octanoyl-CoA + FAD <=> trans-Oct-2-enoyl-CoA + FADH2 (R03777, EC 1.3.8.7). Catalysed by acyl-CoA dehydrogenase: NL528_03535, NL528_10030, NL528_15195, NL528_16140, NL528_16170, NL528_19440, NL528_28115, NL528_34200, NL528_38320, NL528_43505.
(18) trans-Oct-2-enoyl-CoA <=> (S)-3-Hydroxyoctanoyl-CoA. (S)-3-Hydroxyoctanoyl-CoA <=> trans-Oct-2-enoyl-CoA + H2O (R04746, EC 4.2.1.17). Catalysed by enoyl-CoA hydratase: NL528_16680; 3-hydroxyacyl-CoA dehydrogenase / enoyl-CoA hydratase / 3-hydroxybutyryl-CoA epimerase: NL528_04835, NL528_12465.
(19) (S)-3-Hydroxyoctanoyl-CoA <=> 3-Oxooctanoyl-CoA. (S)-3-Hydroxyoctanoyl-CoA + NAD+ <=> 3-Oxooctanoyl-CoA + NADH + H+ (R04745, EC 1.1.1.35). Catalysed by 3-hydroxyacyl-CoA dehydrogenase / enoyl-CoA hydratase / 3-hydroxybutyryl-CoA epimerase: NL528_04835, NL528_12465; 3-hydroxyacyl-CoA dehydrogenase: NL528_41025.
(20) 3-Oxooctanoyl-CoA <=> Hexanoyl-CoA + Acetyl-CoA. Hexanoyl-CoA + Acetyl-CoA <=> CoA + 3-Oxooctanoyl-CoA (R04747, EC 2.3.1.16). Catalysed by acetyl-CoA acyltransferase: NL528_05445, NL528_13585, NL528_41360.
(21) Hexanoyl-CoA <=> trans-Hex-2-enoyl-CoA. Hexanoyl-CoA + FAD <=> trans-Hex-2-enoyl-CoA + FADH2 (R04751, EC 1.3.8.7). Catalysed by acyl-CoA dehydrogenase: NL528_03535, NL528_10030, NL528_15195, NL528_16140, NL528_16170, NL528_19440, NL528_28115, NL528_34200, NL528_38320, NL528_43505.
(22) trans-Hex-2-enoyl-CoA <=> (S)-Hydroxyhexanoyl-CoA. (S)-Hydroxyhexanoyl-CoA <=> trans-Hex-2-enoyl-CoA + H2O (R04749, EC 4.2.1.17). Catalysed by enoyl-CoA hydratase: NL528_16680; 3-hydroxyacyl-CoA dehydrogenase / enoyl-CoA hydratase / 3-hydroxybutyryl-CoA epimerase: NL528_04835, NL528_12465.
(23) (S)-Hydroxyhexanoyl-CoA <=> 3-Oxohexanoyl-CoA. (S)-Hydroxyhexanoyl-CoA + NAD+ <=> 3-Oxohexanoyl-CoA + NADH + H+ (R04748, EC 1.1.1.35). Catalysed by 3-hydroxyacyl-CoA dehydrogenase / enoyl-CoA hydratase / 3-hydroxybutyryl-CoA epimerase: NL528_04835, NL528_12465; 3-hydroxyacyl-CoA dehydrogenase: NL528_41025.
(24) 3-Oxohexanoyl-CoA <=> Butanoyl-CoA + Acetyl-CoA. Acetyl-CoA + Butanoyl-CoA <=> CoA + 3-Oxohexanoyl-CoA (R01177, EC 2.3.1.16, 2.3.1.9). Catalysed by acetyl-CoA C-acetyltransferase: NL528_04830, NL528_08400, NL528_12460, NL528_16100, NL528_19425, NL528_19500, NL528_27465, NL528_33335, NL528_44080; acetyl-CoA acyltransferase: NL528_05445, NL528_13585, NL528_41360.
(25) Butanoyl-CoA <=> Crotonoyl-CoA. Butanoyl-CoA + FAD <=> FADH2 + Crotonoyl-CoA (R01175, EC 1.3.8.7). Catalysed by acyl-CoA dehydrogenase: NL528_03535, NL528_10030, NL528_15195, NL528_16140, NL528_16170, NL528_19440, NL528_28115, NL528_34200, NL528_38320, NL528_43505.
(26) Crotonoyl-CoA <=> (S)-3-Hydroxybutanoyl-CoA. (S)-3-Hydroxybutanoyl-CoA <=> Crotonoyl-CoA + H2O (R03026, EC 4.2.1.150, 4.2.1.17). Catalysed by enoyl-CoA hydratase: NL528_16680; short-chain-enoyl-CoA hydratase: NL528_10615, NL528_18180, NL528_24320; 3-hydroxyacyl-CoA dehydrogenase / enoyl-CoA hydratase / 3-hydroxybutyryl-CoA epimerase: NL528_04835, NL528_12465.
(27) (S)-3-Hydroxybutanoyl-CoA <=> Acetoacetyl-CoA. (S)-3-Hydroxybutanoyl-CoA + NAD+ <=> Acetoacetyl-CoA + NADH + H+ (R01975, EC 1.1.1.35). Catalysed by 3-hydroxyacyl-CoA dehydrogenase / enoyl-CoA hydratase / 3-hydroxybutyryl-CoA epimerase: NL528_04835, NL528_12465; 3-hydroxyacyl-CoA dehydrogenase: NL528_41025.
(28) Acetoacetyl-CoA <=> Acetyl-CoA. 2 Acetyl-CoA <=> CoA + Acetoacetyl-CoA (R00238, EC 2.3.1.16, 2.3.1.9). Catalysed by acetyl-CoA C-acetyltransferase: NL528_04830, NL528_08400, NL528_12460, NL528_16100, NL528_19425, NL528_19500, NL528_27465, NL528_33335, NL528_44080; acetyl-CoA acyltransferase: NL528_05445, NL528_13585, NL528_41360.

## Reaction sequence 3
(1) CO2 + D-Ribulose 1,5-bisphosphate <=> 3-Phospho-D-glycerate. D-Ribulose 1,5-bisphosphate + CO2 + H2O <=> 2 3-Phospho-D-glycerate (R00024, EC 4.1.1.39). Catalysed by ribulose-bisphosphate carboxylase large chain: NL528_18970; ribulose-bisphosphate carboxylase small chain: NL528_18975.
(2) 3-Phospho-D-glycerate <=> 3-Phospho-D-glyceroyl phosphate. ATP + 3-Phospho-D-glycerate <=> ADP + 3-Phospho-D-glyceroyl phosphate (R01512, EC 2.7.2.3). Catalysed by phosphoglycerate kinase: NL528_40365.
(3) 3-Phospho-D-glyceroyl phosphate <=> D-Glyceraldehyde 3-phosphate. D-Glyceraldehyde 3-phosphate + Orthophosphate + NAD+ <=> 3-Phospho-D-glyceroyl phosphate + NADH + H+ (R01061, EC 1.2.1.12). Catalysed by glyceraldehyde 3-phosphate dehydrogenase (phosphorylating): gap (NL528_40360).
(4) D-Glyceraldehyde 3-phosphate <=> Glycerone phosphate (R01015, EC 5.3.1.1). Catalysed by triosephosphate isomerase (TIM): tpiA (NL528_25265).
(5) D-Glyceraldehyde 3-phosphate + Glycerone phosphate <=> D-Fructose 1,6-bisphosphate. D-Fructose 1,6-bisphosphate <=> Glycerone phosphate + D-Glyceraldehyde 3-phosphate (R01068, EC 4.1.2.13). Catalysed by fructose 1,6-bisphosphate aldolase/phosphatase: NL528_14740; fructose-bisphosphate aldolase, class I: NL528_40375; fructose-bisphosphate aldolase, class II: fba (NL528_18965), fba (NL528_40370).
(6) D-Fructose 1,6-bisphosphate <=> D-Fructose 6-phosphate. D-Fructose 1,6-bisphosphate + H2O <=> D-Fructose 6-phosphate + Orthophosphate (R00762, EC 3.1.3.11). Catalysed by fructose 1,6-bisphosphate aldolase/phosphatase: NL528_14740; fructose-1,6-bisphosphatase I: NL528_18950; fructose-1,6-bisphosphatase II / sedoheptulose-1,7-bisphosphatase: glpX (NL528_21170).
(7) D-Fructose 6-phosphate + D-Glyceraldehyde 3-phosphate <=> D-Erythrose 4-phosphate + D-Xylulose 5-phosphate (R01067, EC 2.2.1.1). Catalysed by transketolase: tkt (NL528_18960), tkt (NL528_40355).
(8) D-Erythrose 4-phosphate + Glycerone phosphate <=> Sedoheptulose 1,7-bisphosphate. Sedoheptulose 1,7-bisphosphate <=> Glycerone phosphate + D-Erythrose 4-phosphate (R01829, EC 4.1.2.13). Catalysed by fructose-bisphosphate aldolase, class I: NL528_40375; fructose-bisphosphate aldolase, class II: fba.
(9) From the product of step 7: D-Erythrose 4-phosphate + D-Fructose 6-phosphate <=> Sedoheptulose 7-phosphate + D-Glyceraldehyde 3-phosphate. Sedoheptulose 7-phosphate + D-Glyceraldehyde 3-phosphate <=> D-Erythrose 4-phosphate + D-Fructose 6-phosphate (R08575, EC 2.2.1.2). Catalysed by transaldolase / glucose-6-phosphate isomerase: NL528_35710.
(10) From the product of step 8: Sedoheptulose 1,7-bisphosphate <=> Sedoheptulose 7-phosphate. Sedoheptulose 1,7-bisphosphate + H2O <=> Sedoheptulose 7-phosphate + Orthophosphate (R01845, EC 3.1.3.11, 3.1.3.37). Catalysed by fructose-1,6-bisphosphatase II / sedoheptulose-1,7-bisphosphatase: glpX.
(11) Sedoheptulose 7-phosphate + D-Glyceraldehyde 3-phosphate <=> D-Ribose 5-phosphate + D-Xylulose 5-phosphate (R01641, EC 2.2.1.1). Catalysed by transketolase: tkt.
(12) D-Ribose 5-phosphate <=> D-Ribulose 5-phosphate (R01056, EC 5.3.1.6). Catalysed by ribose 5-phosphate isomerase A: rpiA (NL528_18780).
(13) From the product of step 11: D-Xylulose 5-phosphate <=> D-Ribulose 5-phosphate. D-Ribulose 5-phosphate <=> D-Xylulose 5-phosphate (R01529, EC 5.1.3.1). Catalysed by ribulose-phosphate 3-epimerase: rpe (NL528_29905).
(14) D-Ribulose 5-phosphate <=> D-Ribulose 1,5-bisphosphate. ATP + D-Ribulose 5-phosphate <=> ADP + D-Ribulose 1,5-bisphosphate (R01523, EC 2.7.1.19). Catalysed by phosphoribulokinase: NL528_18955.

## Reaction sequence 4
(1) Acetyl-CoA + Oxaloacetate <=> Citrate. Citrate + CoA <=> Acetyl-CoA + H2O + Oxaloacetate (R00351, EC 2.3.3.1). Catalysed by citrate synthase: gltA (NL528_25460), NL528_43790, NL528_43795.
(2) Citrate <=> Isocitrate. Citrate <=> cis-Aconitate + H2O (R01325, EC 4.2.1.3). Catalysed by aconitate hydratase A / 2-methylisocitrate dehydratase: acnA (NL528_02155). Then: Isocitrate <=> cis-Aconitate + H2O (R01900, EC 4.2.1.3). Catalysed by aconitate hydratase A / 2-methylisocitrate dehydratase: acnA. Alternatively: Citrate <=> Isocitrate (R01324, EC 4.2.1.3). Catalysed by aconitate hydratase A / 2-methylisocitrate dehydratase: acnA.
(3) Isocitrate <=> 2-Oxoglutarate. Isocitrate + NADP+ <=> Oxalosuccinate + NADPH + H+ (R01899, EC 1.1.1.42). Catalysed by isocitrate dehydrogenase: NL528_30215. Then: Oxalosuccinate <=> 2-Oxoglutarate + CO2 (R00268, EC 1.1.1.42). Catalysed by isocitrate dehydrogenase: NL528_30215. Alternatively: Isocitrate + NADP+ <=> 2-Oxoglutarate + CO2 + NADPH + H+ (R00267, EC 1.1.1.42). Catalysed by isocitrate dehydrogenase: NL528_30215.
(4) 2-Oxoglutarate + Enzyme N6-(lipoyl)lysine => [Dihydrolipoyllysine-residue succinyltransferase] S-succinyldihydrolipoyllysine. 2-Oxoglutarate + Thiamin diphosphate <=> 3-Carboxy-1-hydroxypropyl-ThPP + CO2 (R00621, EC 1.2.4.2). Catalysed by 2-oxoglutarate dehydrogenase E1 component: NL528_02225. Then: 3-Carboxy-1-hydroxypropyl-ThPP + Enzyme N6-(lipoyl)lysine <=> [Dihydrolipoyllysine-residue succinyltransferase] S-succinyldihydrolipoyllysine + Thiamin diphosphate (R03316, EC 1.2.4.2). Catalysed by 2-oxoglutarate dehydrogenase E1 component: NL528_02225. Alternatively: 2-Oxoglutarate + Enzyme N6-(lipoyl)lysine <=> [Dihydrolipoyllysine-residue succinyltransferase] S-succinyldihydrolipoyllysine + CO2 (R01700, EC 1.2.4.2). Catalysed by 2-oxoglutarate dehydrogenase E1 component: NL528_02225.
(5) [Dihydrolipoyllysine-residue succinyltransferase] S-succinyldihydrolipoyllysine => Succinyl-CoA + Enzyme N6-(dihydrolipoyl)lysine. Succinyl-CoA + Enzyme N6-(dihydrolipoyl)lysine <=> CoA + [Dihydrolipoyllysine-residue succinyltransferase] S-succinyldihydrolipoyllysine (R02570, EC 2.3.1.61). Catalysed by 2-oxoglutarate dehydrogenase E2 component (dihydrolipoamide succinyltransferase): odhB (NL528_02230).
(6) Enzyme N6-(dihydrolipoyl)lysine <=> Enzyme N6-(lipoyl)lysine. Enzyme N6-(dihydrolipoyl)lysine + NAD+ <=> Enzyme N6-(lipoyl)lysine + NADH + H+ (R07618, EC 1.8.1.4). Catalysed by dihydrolipoyl dehydrogenase: lpdA (NL528_02240), lpdA (NL528_25110).
- Alternative to steps 4-5: 2-Oxoglutarate <=> Succinyl-CoA. 2 Reduced ferredoxin + Succinyl-CoA + CO2 + 2 H+ <=> 2 Oxidized ferredoxin + 2-Oxoglutarate + CoA (R01197, EC 1.2.7.11, 1.2.7.3). Catalysed by 2-oxoglutarate/2-oxoacid ferredoxin oxidoreductase subunit alpha: NL528_35700; 2-oxoglutarate/2-oxoacid ferredoxin oxidoreductase subunit beta: NL528_35705.
(7) Succinyl-CoA <=> Succinate. ATP + Succinate + CoA <=> ADP + Orthophosphate + Succinyl-CoA (R00405, EC 6.2.1.5). Catalysed by succinyl-CoA synthetase alpha subunit: sucD (NL528_02220), sucD (NL528_08210), sucD (NL528_08880), sucD (NL528_18140); succinyl-CoA synthetase beta subunit: sucC (NL528_02210), sucC (NL528_08205), sucC (NL528_08885), sucC (NL528_18135).
(8) Succinate <=> Fumarate. Quinone + Succinate <=> Hydroquinone + Fumarate (R02164, EC 1.3.5.1). Catalysed by succinate dehydrogenase flavoprotein subunit: sdhA (NL528_01880), sdhA (NL528_46620); succinate dehydrogenase iron-sulfur subunit: NL528_01875; succinate dehydrogenase cytochrome b subunit: sdhC (NL528_01890); succinate dehydrogenase membrane anchor subunit: sdhD (NL528_01885), sdhD (NL528_46625).
(9) Fumarate <=> (S)-Malate. (S)-Malate <=> Fumarate + H2O (R01082, EC 4.2.1.2). Catalysed by fumarate hydratase, class I: NL528_30490; fumarate hydratase, class II: fumC (NL528_34575), fumC (NL528_45285).
(10) (S)-Malate <=> Oxaloacetate. (S)-Malate + NAD+ <=> Oxaloacetate + NADH + H+ (R00342, EC 1.1.1.37). Catalysed by malate dehydrogenase: mdh (NL528_02205).

## Reaction sequence 5 (genes listed for only part of it)
(1) GTP <=> Formamidopyrimidine nucleoside triphosphate. GTP + H2O <=> Formamidopyrimidine nucleoside triphosphate (R00428, EC 3.5.4.16). Catalysed by GTP cyclohydrolase IA: folE (NL528_28445).
(2) Formamidopyrimidine nucleoside triphosphate <=> 2,5-Diaminopyrimidine nucleoside triphosphate. Formamidopyrimidine nucleoside triphosphate + H2O <=> 2,5-Diaminopyrimidine nucleoside triphosphate + Formate (R05046, EC 3.5.4.16). Catalysed by GTP cyclohydrolase IA: folE.
(3) 2,5-Diaminopyrimidine nucleoside triphosphate <=> 2,5-Diamino-6-(5'-triphosphoryl-3',4'-trihydroxy-2'-oxopentyl)-amino-4-oxopyrimidine (R05048, EC 3.5.4.16). Catalysed by GTP cyclohydrolase IA: folE.
(4) 2,5-Diamino-6-(5'-triphosphoryl-3',4'-trihydroxy-2'-oxopentyl)-amino-4-oxopyrimidine <=> 7,8-Dihydroneopterin 3'-triphosphate. 7,8-Dihydroneopterin 3'-triphosphate + H2O <=> 2,5-Diamino-6-(5'-triphosphoryl-3',4'-trihydroxy-2'-oxopentyl)-amino-4-oxopyrimidine (R04639, EC 3.5.4.16). Catalysed by GTP cyclohydrolase IA: folE.
(5) 7,8-Dihydroneopterin 3'-triphosphate <=> Dihydroneopterin phosphate. Reaction R04638.
(6) Dihydroneopterin phosphate <=> 7,8-Dihydroneopterin. Reaction R04621.
- Alternative to steps 5-6: 7,8-Dihydroneopterin 3'-triphosphate <=> 7,8-Dihydroneopterin. 7,8-Dihydroneopterin 3'-triphosphate + 3 H2O <=> 7,8-Dihydroneopterin + 3 Orthophosphate (R04620, EC 3.1.3.1). Catalysed by alkaline phosphatase D: NL528_01715, NL528_13575.
(7) 7,8-Dihydroneopterin <=> 6-(Hydroxymethyl)-7,8-dihydropterin. 7,8-Dihydroneopterin <=> Glycolaldehyde + 6-(Hydroxymethyl)-7,8-dihydropterin (R03504, EC 4.1.2.25). Catalysed by 7,8-dihydroneopterin aldolase/epimerase/oxygenase: folB (NL528_16775).
(8) 6-(Hydroxymethyl)-7,8-dihydropterin <=> 6-Hydroxymethyl-7,8-dihydropterin diphosphate. ATP + 6-(Hydroxymethyl)-7,8-dihydropterin <=> AMP + 6-Hydroxymethyl-7,8-dihydropterin diphosphate (R03503, EC 2.7.6.3). Catalysed by 2-amino-4-hydroxy-6-hydroxymethyldihydropteridine diphosphokinase: folK (NL528_16770).
(9) From the product of step 7: 6-(Hydroxymethyl)-7,8-dihydropterin <=> Dihydropteroate. 6-(Hydroxymethyl)-7,8-dihydropterin + 4-Aminobenzoate <=> Dihydropteroate + H2O (R03066, EC 2.5.1.15). Catalysed by dihydropteroate synthase: folP (NL528_16780).
(10) From the product of step 8: 6-Hydroxymethyl-7,8-dihydropterin diphosphate <=> Dihydropteroate. 6-Hydroxymethyl-7,8-dihydropterin diphosphate + 4-Aminobenzoate <=> Diphosphate + Dihydropteroate (R03067, EC 2.5.1.15). Catalysed by dihydropteroate synthase: folP.
(11) Dihydropteroate <=> Dihydrofolate. ATP + Dihydropteroate + L-Glutamate <=> ADP + Orthophosphate + Dihydrofolate (R02237, EC 6.3.2.12, 6.3.2.17). Catalysed by dihydrofolate synthase / folylpolyglutamate synthase: NL528_00400, NL528_28955.
(12) Dihydrofolate <=> Tetrahydrofolate. Tetrahydrofolate + NAD+ <=> Dihydrofolate + NADH + H+ (R00936, EC 1.5.1.3). Catalysed by dihydrofolate reductase: NL528_34530. Alternatively: Tetrahydrofolate + NADP+ <=> Dihydrofolate + NADPH + H+ (R00939, EC 1.5.1.3). Catalysed by dihydrofolate reductase: NL528_34530.

## Reaction sequence 6
(1) beta-D-Glucose 6-phosphate <=> D-Glucono-1,5-lactone 6-phosphate. beta-D-Glucose 6-phosphate + NADP+ <=> D-Glucono-1,5-lactone 6-phosphate + NADPH + H+ (R02736, EC 1.1.1.363, 1.1.1.49). Catalysed by glucose-6-phosphate 1-dehydrogenase: zwf (NL528_35720). Alternatively: beta-D-Glucose 6-phosphate + NAD+ <=> D-Glucono-1,5-lactone 6-phosphate + NADH + H+ (R10907, EC 1.1.1.363). Catalysed by glucose-6-phosphate 1-dehydrogenase: zwf.
(2) D-Glucono-1,5-lactone 6-phosphate <=> 6-Phospho-D-gluconate. D-Glucono-1,5-lactone 6-phosphate + H2O <=> 6-Phospho-D-gluconate (R02035, EC 3.1.1.31). Catalysed by 6-phosphogluconolactonase: pgl (NL528_35725).
(3) 6-Phospho-D-gluconate <=> D-Ribulose 5-phosphate. 6-Phospho-D-gluconate + NADP+ <=> D-Ribulose 5-phosphate + CO2 + NADPH + H+ (R01528, EC 1.1.1.44). Catalysed by 6-phosphogluconate dehydrogenase: gnd (NL528_35715). Alternatively: 6-Phospho-D-gluconate + NAD+ <=> D-Ribulose 5-phosphate + CO2 + NADH + H+ (R10221, EC 1.1.1.343). Catalysed by 6-phosphogluconate dehydrogenase: gnd.

Name of this pathway: Metabolic pathways - Bradyrhizobium sp. Ash2021
KEGG pathway braa01100
Class: Pathway map
